A KEGG organism pathway
Organism: Burkholderia cenocepacia DDS 22E-1 (Prokaryotes > Bacteria > Betaproteobacteria > Burkholderia) (part 1 of 10)
The steps and any description are KEGG's general ones. This genome's genes are matched to them by orthology.

Reaction sequence 1:
1. Acetyl-[acyl-carrier protein] + Malonyl-[acyl-carrier protein] <=> Acetoacetyl-[acp]. Acetyl-[acyl-carrier protein] + Malonyl-[acyl-carrier protein] <=> Acetoacetyl-[acp] + CO2 + Acyl-carrier protein (R04355, EC 2.3.1.179, 2.3.1.41). Catalysed by 3-oxoacyl-[acyl-carrier-protein] synthase I: DM39_2858; 3-oxoacyl-[acyl-carrier-protein] synthase II: fabF (DM39_963).
2. Acetoacetyl-[acp] <=> (3R)-3-Hydroxybutanoyl-[acyl-carrier protein]. (3R)-3-Hydroxybutanoyl-[acyl-carrier protein] + NADP+ <=> Acetoacetyl-[acp] + NADPH + H+ (R04533, EC 1.1.1.100). Catalysed by 3-oxoacyl-[acyl-carrier protein] reductase: DM39_1312, DM39_2393, DM39_2506, DM39_2850, DM39_4517, DM39_5777, DM39_5816, DM39_6228, DM39_6438, fabG (DM39_961).
3. (3R)-3-Hydroxybutanoyl-[acyl-carrier protein] <=> But-2-enoyl-[acyl-carrier protein]. (3R)-3-Hydroxybutanoyl-[acyl-carrier protein] <=> But-2-enoyl-[acyl-carrier protein] + H2O (R04428, EC 4.2.1.59). Catalysed by 3-hydroxyacyl-[acyl-carrier-protein] dehydratase: fabZ (DM39_2071).
4. But-2-enoyl-[acyl-carrier protein] <=> Butyryl-[acp]. Butyryl-[acp] + NAD+ <=> But-2-enoyl-[acyl-carrier protein] + NADH + H+ (R04429, EC 1.3.1.9). Catalysed by enoyl-[acyl-carrier protein] reductase / trans-2-enoyl-CoA reductase (NAD+): DM39_5213.
5. Butyryl-[acp] + Malonyl-[acyl-carrier protein] <=> 3-Oxohexanoyl-[acp]. Butyryl-[acp] + Malonyl-[acyl-carrier protein] <=> 3-Oxohexanoyl-[acp] + CO2 + Acyl-carrier protein (R04952, EC 2.3.1.179, 2.3.1.41). Catalysed by 3-oxoacyl-[acyl-carrier-protein] synthase I: DM39_2858; 3-oxoacyl-[acyl-carrier-protein] synthase II: fabF.
6. 3-Oxohexanoyl-[acp] <=> (3R)-3-Hydroxyhexanoyl-[acyl-carrier protein]. (3R)-3-Hydroxyhexanoyl-[acyl-carrier protein] + NADP+ <=> 3-Oxohexanoyl-[acp] + NADPH + H+ (R04953, EC 1.1.1.100). Catalysed by 3-oxoacyl-[acyl-carrier protein] reductase: DM39_1312, DM39_2393, DM39_2506, DM39_2850, DM39_4517, DM39_5777, DM39_5816, DM39_6228, DM39_6438, fabG.
7. (3R)-3-Hydroxyhexanoyl-[acyl-carrier protein] <=> trans-Hex-2-enoyl-[acp]. (3R)-3-Hydroxyhexanoyl-[acyl-carrier protein] <=> trans-Hex-2-enoyl-[acp] + H2O (R04954, EC 4.2.1.59). Catalysed by 3-hydroxyacyl-[acyl-carrier-protein] dehydratase: fabZ.
8. trans-Hex-2-enoyl-[acp] <=> Hexanoyl-[acp]. Hexanoyl-[acp] + NAD+ <=> trans-Hex-2-enoyl-[acp] + NADH + H+ (R04955, EC 1.3.1.9). Catalysed by enoyl-[acyl-carrier protein] reductase / trans-2-enoyl-CoA reductase (NAD+): DM39_5213.
9. Hexanoyl-[acp] + Malonyl-[acyl-carrier protein] <=> 3-Oxooctanoyl-[acp]. Hexanoyl-[acp] + Malonyl-[acyl-carrier protein] <=> 3-Oxooctanoyl-[acp] + CO2 + Acyl-carrier protein (R04957, EC 2.3.1.179, 2.3.1.41). Catalysed by 3-oxoacyl-[acyl-carrier-protein] synthase I: DM39_2858; 3-oxoacyl-[acyl-carrier-protein] synthase II: fabF.
10. 3-Oxooctanoyl-[acp] <=> (3R)-3-Hydroxyoctanoyl-[acyl-carrier protein]. (3R)-3-Hydroxyoctanoyl-[acyl-carrier protein] + NADP+ <=> 3-Oxooctanoyl-[acp] + NADPH + H+ (R04536, EC 1.1.1.100). Catalysed by 3-oxoacyl-[acyl-carrier protein] reductase: DM39_1312, DM39_2393, DM39_2506, DM39_2850, DM39_4517, DM39_5777, DM39_5816, DM39_6228, DM39_6438, fabG.
11. (3R)-3-Hydroxyoctanoyl-[acyl-carrier protein] <=> trans-Oct-2-enoyl-[acp]. (3R)-3-Hydroxyoctanoyl-[acyl-carrier protein] <=> trans-Oct-2-enoyl-[acp] + H2O (R04537, EC 4.2.1.59). Catalysed by 3-hydroxyacyl-[acyl-carrier-protein] dehydratase: fabZ.
12. trans-Oct-2-enoyl-[acp] <=> Octanoyl-[acp]. Octanoyl-[acp] + NAD+ <=> trans-Oct-2-enoyl-[acp] + NADH + H+ (R04958, EC 1.3.1.9). Catalysed by enoyl-[acyl-carrier protein] reductase / trans-2-enoyl-CoA reductase (NAD+): DM39_5213.
13. Octanoyl-[acp] + Malonyl-[acyl-carrier protein] <=> 3-Oxodecanoyl-[acp]. Octanoyl-[acp] + Malonyl-[acyl-carrier protein] <=> 3-Oxodecanoyl-[acp] + CO2 + Acyl-carrier protein (R04960, EC 2.3.1.179, 2.3.1.41). Catalysed by 3-oxoacyl-[acyl-carrier-protein] synthase I: DM39_2858; 3-oxoacyl-[acyl-carrier-protein] synthase II: fabF.
14. 3-Oxodecanoyl-[acp] <=> (3R)-3-Hydroxydecanoyl-[acyl-carrier protein]. (3R)-3-Hydroxydecanoyl-[acyl-carrier protein] + NADP+ <=> 3-Oxodecanoyl-[acp] + NADPH (R04534, EC 1.1.1.100). Catalysed by 3-oxoacyl-[acyl-carrier protein] reductase: DM39_1312, DM39_2393, DM39_2506, DM39_2850, DM39_4517, DM39_5777, DM39_5816, DM39_6228, DM39_6438, fabG.
15. (3R)-3-Hydroxydecanoyl-[acyl-carrier protein] <=> trans-Dec-2-enoyl-[acp]. (3R)-3-Hydroxydecanoyl-[acyl-carrier protein] <=> trans-Dec-2-enoyl-[acp] + H2O (R04535, EC 4.2.1.59). Catalysed by 3-hydroxyacyl-[acyl-carrier-protein] dehydratase: fabZ.
16. trans-Dec-2-enoyl-[acp] <=> Decanoyl-[acp]. Decanoyl-[acp] + NAD+ <=> trans-Dec-2-enoyl-[acp] + NADH + H+ (R04961, EC 1.3.1.9). Catalysed by enoyl-[acyl-carrier protein] reductase / trans-2-enoyl-CoA reductase (NAD+): DM39_5213.
17. Decanoyl-[acp] + Malonyl-[acyl-carrier protein] <=> 3-Oxododecanoyl-[acp]. Decanoyl-[acp] + Malonyl-[acyl-carrier protein] <=> 3-Oxododecanoyl-[acp] + CO2 + Acyl-carrier protein (R04963, EC 2.3.1.179, 2.3.1.41). Catalysed by 3-oxoacyl-[acyl-carrier-protein] synthase I: DM39_2858; 3-oxoacyl-[acyl-carrier-protein] synthase II: fabF.
18. 3-Oxododecanoyl-[acp] <=> (3R)-3-Hydroxydodecanoyl-[acyl-carrier protein]. (3R)-3-Hydroxydodecanoyl-[acyl-carrier protein] + NADP+ <=> 3-Oxododecanoyl-[acp] + NADPH + H+ (R04964, EC 1.1.1.100). Catalysed by 3-oxoacyl-[acyl-carrier protein] reductase: DM39_1312, DM39_2393, DM39_2506, DM39_2850, DM39_4517, DM39_5777, DM39_5816, DM39_6228, DM39_6438, fabG.
19. (3R)-3-Hydroxydodecanoyl-[acyl-carrier protein] <=> trans-Dodec-2-enoyl-[acp]. (3R)-3-Hydroxydodecanoyl-[acyl-carrier protein] <=> trans-Dodec-2-enoyl-[acp] + H2O (R04965, EC 4.2.1.59). Catalysed by 3-hydroxyacyl-[acyl-carrier-protein] dehydratase: fabZ.
20. trans-Dodec-2-enoyl-[acp] <=> Dodecanoyl-[acyl-carrier protein]. Dodecanoyl-[acyl-carrier protein] + NAD+ <=> trans-Dodec-2-enoyl-[acp] + NADH + H+ (R04724, EC 1.3.1.9). Catalysed by enoyl-[acyl-carrier protein] reductase / trans-2-enoyl-CoA reductase (NAD+): DM39_5213.
21. Dodecanoyl-[acyl-carrier protein] + Malonyl-[acyl-carrier protein] <=> 3-Oxotetradecanoyl-[acp]. Dodecanoyl-[acyl-carrier protein] + Malonyl-[acyl-carrier protein] <=> 3-Oxotetradecanoyl-[acp] + CO2 + Acyl-carrier protein (R04726, EC 2.3.1.179, 2.3.1.41). Catalysed by 3-oxoacyl-[acyl-carrier-protein] synthase I: DM39_2858; 3-oxoacyl-[acyl-carrier-protein] synthase II: fabF.
22. 3-Oxotetradecanoyl-[acp] <=> (3R)-3-Hydroxytetradecanoyl-[acyl-carrier protein]. (3R)-3-Hydroxytetradecanoyl-[acyl-carrier protein] + NADP+ <=> 3-Oxotetradecanoyl-[acp] + NADPH + H+ (R04566, EC 1.1.1.100). Catalysed by 3-oxoacyl-[acyl-carrier protein] reductase: DM39_1312, DM39_2393, DM39_2506, DM39_2850, DM39_4517, DM39_5777, DM39_5816, DM39_6228, DM39_6438, fabG.
23. (3R)-3-Hydroxytetradecanoyl-[acyl-carrier protein] <=> trans-Tetradec-2-enoyl-[acp]. (3R)-3-Hydroxytetradecanoyl-[acyl-carrier protein] <=> trans-Tetradec-2-enoyl-[acp] + H2O (R04568, EC 4.2.1.59). Catalysed by 3-hydroxyacyl-[acyl-carrier-protein] dehydratase: fabZ.
24. trans-Tetradec-2-enoyl-[acp] <=> Tetradecanoyl-[acp]. Tetradecanoyl-[acp] + NAD+ <=> trans-Tetradec-2-enoyl-[acp] + NADH + H+ (R04966, EC 1.3.1.9). Catalysed by enoyl-[acyl-carrier protein] reductase / trans-2-enoyl-CoA reductase (NAD+): DM39_5213.
25. Tetradecanoyl-[acp] + Malonyl-[acyl-carrier protein] <=> 3-Oxohexadecanoyl-[acp]. Tetradecanoyl-[acp] + Malonyl-[acyl-carrier protein] <=> 3-Oxohexadecanoyl-[acp] + CO2 + Acyl-carrier protein (R04968, EC 2.3.1.179, 2.3.1.41). Catalysed by 3-oxoacyl-[acyl-carrier-protein] synthase I: DM39_2858; 3-oxoacyl-[acyl-carrier-protein] synthase II: fabF.
26. 3-Oxohexadecanoyl-[acp] <=> (3R)-3-Hydroxypalmitoyl-[acyl-carrier protein]. (3R)-3-Hydroxypalmitoyl-[acyl-carrier protein] + NADP+ <=> 3-Oxohexadecanoyl-[acp] + NADPH + H+ (R04543, EC 1.1.1.100). Catalysed by 3-oxoacyl-[acyl-carrier protein] reductase: DM39_1312, DM39_2393, DM39_2506, DM39_2850, DM39_4517, DM39_5777, DM39_5816, DM39_6228, DM39_6438, fabG.
27. (3R)-3-Hydroxypalmitoyl-[acyl-carrier protein] <=> trans-Hexadec-2-enoyl-[acp]. (3R)-3-Hydroxypalmitoyl-[acyl-carrier protein] <=> trans-Hexadec-2-enoyl-[acp] + H2O (R04544, EC 4.2.1.59). Catalysed by 3-hydroxyacyl-[acyl-carrier-protein] dehydratase: fabZ.
28. trans-Hexadec-2-enoyl-[acp] <=> Hexadecanoyl-[acp]. Hexadecanoyl-[acp] + NAD+ <=> trans-Hexadec-2-enoyl-[acp] + NADH + H+ (R04969, EC 1.3.1.9). Catalysed by enoyl-[acyl-carrier protein] reductase / trans-2-enoyl-CoA reductase (NAD+): DM39_5213.

Reaction sequence 2:
1. Palmitoyl-CoA <=> trans-Hexadec-2-enoyl-CoA. Palmitoyl-CoA + FAD <=> trans-Hexadec-2-enoyl-CoA + FADH2 (R01279, EC 1.3.8.7). Catalysed by acyl-CoA dehydrogenase: DM39_1633, DM39_3667, DM39_3818, DM39_4874, DM39_6404, DM39_6410.
2. trans-Hexadec-2-enoyl-CoA <=> (S)-3-Hydroxyhexadecanoyl-CoA. (S)-3-Hydroxyhexadecanoyl-CoA <=> trans-Hexadec-2-enoyl-CoA + H2O (R04738, EC 4.2.1.17). Catalysed by enoyl-CoA hydratase: DM39_353.
3. (S)-3-Hydroxyhexadecanoyl-CoA <=> 3-Oxopalmitoyl-CoA. (S)-3-Hydroxyhexadecanoyl-CoA + NAD+ <=> 3-Oxopalmitoyl-CoA + NADH + H+ (R04737, EC 1.1.1.35). Catalysed by 3-hydroxyacyl-CoA dehydrogenase: DM39_1871, DM39_2811, DM39_2970.
4. 3-Oxopalmitoyl-CoA <=> Tetradecanoyl-CoA + Acetyl-CoA. Tetradecanoyl-CoA + Acetyl-CoA <=> CoA + 3-Oxopalmitoyl-CoA (R03991, EC 2.3.1.16). Catalysed by acetyl-CoA acyltransferase: DM39_2810.
5. Tetradecanoyl-CoA <=> trans-Tetradec-2-enoyl-CoA. Tetradecanoyl-CoA + FAD <=> trans-Tetradec-2-enoyl-CoA + FADH2 (R03990, EC 1.3.8.7). Catalysed by acyl-CoA dehydrogenase: DM39_1633, DM39_3667, DM39_3818, DM39_4874, DM39_6404, DM39_6410.
6. trans-Tetradec-2-enoyl-CoA <=> (S)-3-Hydroxytetradecanoyl-CoA. (S)-3-Hydroxytetradecanoyl-CoA <=> trans-Tetradec-2-enoyl-CoA + H2O (R04740, EC 4.2.1.17). Catalysed by enoyl-CoA hydratase: DM39_353.
7. (S)-3-Hydroxytetradecanoyl-CoA <=> 3-Oxotetradecanoyl-CoA. (S)-3-Hydroxytetradecanoyl-CoA + NAD+ <=> 3-Oxotetradecanoyl-CoA + NADH (R04739, EC 1.1.1.35). Catalysed by 3-hydroxyacyl-CoA dehydrogenase: DM39_1871, DM39_2811, DM39_2970.
8. 3-Oxotetradecanoyl-CoA <=> Lauroyl-CoA + Acetyl-CoA. Lauroyl-CoA + Acetyl-CoA <=> CoA + 3-Oxotetradecanoyl-CoA (R03858, EC 2.3.1.16). Catalysed by acetyl-CoA acyltransferase: DM39_2810.
9. Lauroyl-CoA <=> 2-trans-Dodecenoyl-CoA. Lauroyl-CoA + FAD <=> 2-trans-Dodecenoyl-CoA + FADH2 (R03857, EC 1.3.8.7). Catalysed by acyl-CoA dehydrogenase: DM39_1633, DM39_3667, DM39_3818, DM39_4874, DM39_6404, DM39_6410.
10. 2-trans-Dodecenoyl-CoA <=> (S)-3-Hydroxydodecanoyl-CoA. (S)-3-Hydroxydodecanoyl-CoA <=> 2-trans-Dodecenoyl-CoA + H2O (R04170, EC 4.2.1.17). Catalysed by enoyl-CoA hydratase: DM39_353.
11. (S)-3-Hydroxydodecanoyl-CoA <=> 3-Oxododecanoyl-CoA. (S)-3-Hydroxydodecanoyl-CoA + NAD+ <=> 3-Oxododecanoyl-CoA + NADH + H+ (R04741, EC 1.1.1.35). Catalysed by 3-hydroxyacyl-CoA dehydrogenase: DM39_1871, DM39_2811, DM39_2970.
12. 3-Oxododecanoyl-CoA <=> Decanoyl-CoA + Acetyl-CoA. Decanoyl-CoA + Acetyl-CoA <=> CoA + 3-Oxododecanoyl-CoA (R04742, EC 2.3.1.16). Catalysed by acetyl-CoA acyltransferase: DM39_2810.
13. Decanoyl-CoA <=> trans-Dec-2-enoyl-CoA. Decanoyl-CoA + FAD <=> trans-Dec-2-enoyl-CoA + FADH2 (R04754, EC 1.3.8.7). Catalysed by acyl-CoA dehydrogenase: DM39_1633, DM39_3667, DM39_3818, DM39_4874, DM39_6404, DM39_6410.
14. trans-Dec-2-enoyl-CoA <=> (S)-Hydroxydecanoyl-CoA. (S)-Hydroxydecanoyl-CoA <=> trans-Dec-2-enoyl-CoA + H2O (R04744, EC 4.2.1.17). Catalysed by enoyl-CoA hydratase: DM39_353.
15. (S)-Hydroxydecanoyl-CoA <=> 3-Oxodecanoyl-CoA. (S)-Hydroxydecanoyl-CoA + NAD+ <=> 3-Oxodecanoyl-CoA + NADH + H+ (R04743, EC 1.1.1.35). Catalysed by 3-hydroxyacyl-CoA dehydrogenase: DM39_1871, DM39_2811, DM39_2970.
16. 3-Oxodecanoyl-CoA <=> Octanoyl-CoA + Acetyl-CoA. Octanoyl-CoA + Acetyl-CoA <=> CoA + 3-Oxodecanoyl-CoA (R03778, EC 2.3.1.16). Catalysed by acetyl-CoA acyltransferase: DM39_2810.
17. Octanoyl-CoA <=> trans-Oct-2-enoyl-CoA. Octanoyl-CoA + FAD <=> trans-Oct-2-enoyl-CoA + FADH2 (R03777, EC 1.3.8.7). Catalysed by acyl-CoA dehydrogenase: DM39_1633, DM39_3667, DM39_3818, DM39_4874, DM39_6404, DM39_6410.
18. trans-Oct-2-enoyl-CoA <=> (S)-3-Hydroxyoctanoyl-CoA. (S)-3-Hydroxyoctanoyl-CoA <=> trans-Oct-2-enoyl-CoA + H2O (R04746, EC 4.2.1.17). Catalysed by enoyl-CoA hydratase: DM39_353.
19. (S)-3-Hydroxyoctanoyl-CoA <=> 3-Oxooctanoyl-CoA. (S)-3-Hydroxyoctanoyl-CoA + NAD+ <=> 3-Oxooctanoyl-CoA + NADH + H+ (R04745, EC 1.1.1.35). Catalysed by 3-hydroxyacyl-CoA dehydrogenase: DM39_1871, DM39_2811, DM39_2970.
20. 3-Oxooctanoyl-CoA <=> Hexanoyl-CoA + Acetyl-CoA. Hexanoyl-CoA + Acetyl-CoA <=> CoA + 3-Oxooctanoyl-CoA (R04747, EC 2.3.1.16). Catalysed by acetyl-CoA acyltransferase: DM39_2810.
21. Hexanoyl-CoA <=> trans-Hex-2-enoyl-CoA. Hexanoyl-CoA + FAD <=> trans-Hex-2-enoyl-CoA + FADH2 (R04751, EC 1.3.8.7). Catalysed by acyl-CoA dehydrogenase: DM39_1633, DM39_3667, DM39_3818, DM39_4874, DM39_6404, DM39_6410.
22. trans-Hex-2-enoyl-CoA <=> (S)-Hydroxyhexanoyl-CoA. (S)-Hydroxyhexanoyl-CoA <=> trans-Hex-2-enoyl-CoA + H2O (R04749, EC 4.2.1.17). Catalysed by enoyl-CoA hydratase: DM39_353.
23. (S)-Hydroxyhexanoyl-CoA <=> 3-Oxohexanoyl-CoA. (S)-Hydroxyhexanoyl-CoA + NAD+ <=> 3-Oxohexanoyl-CoA + NADH + H+ (R04748, EC 1.1.1.35). Catalysed by 3-hydroxyacyl-CoA dehydrogenase: DM39_1871, DM39_2811, DM39_2970.
24. 3-Oxohexanoyl-CoA <=> Butanoyl-CoA + Acetyl-CoA. Acetyl-CoA + Butanoyl-CoA <=> CoA + 3-Oxohexanoyl-CoA (R01177, EC 2.3.1.16, 2.3.1.9). Catalysed by acetyl-CoA C-acetyltransferase: DM39_1752, DM39_1869, DM39_2864, DM39_3656, DM39_4152, DM39_4160, DM39_4932, DM39_5590, DM39_6224, DM39_6230, DM39_6439, DM39_6807, DM39_6905; acetyl-CoA acyltransferase: DM39_2810.
25. Butanoyl-CoA <=> Crotonoyl-CoA. Butanoyl-CoA + FAD <=> FADH2 + Crotonoyl-CoA (R01175, EC 1.3.8.7). Catalysed by acyl-CoA dehydrogenase: DM39_1633, DM39_3667, DM39_3818, DM39_4874, DM39_6404, DM39_6410.
26. Crotonoyl-CoA <=> (S)-3-Hydroxybutanoyl-CoA. (S)-3-Hydroxybutanoyl-CoA <=> Crotonoyl-CoA + H2O (R03026, EC 4.2.1.17). Catalysed by enoyl-CoA hydratase: DM39_353.
27. (S)-3-Hydroxybutanoyl-CoA <=> Acetoacetyl-CoA. (S)-3-Hydroxybutanoyl-CoA + NAD+ <=> Acetoacetyl-CoA + NADH + H+ (R01975, EC 1.1.1.35). Catalysed by 3-hydroxyacyl-CoA dehydrogenase: DM39_1871, DM39_2811, DM39_2970.
28. Acetoacetyl-CoA <=> Acetyl-CoA. 2 Acetyl-CoA <=> CoA + Acetoacetyl-CoA (R00238, EC 2.3.1.16, 2.3.1.9). Catalysed by acetyl-CoA C-acetyltransferase: DM39_1752, DM39_1869, DM39_2864, DM39_3656, DM39_4152, DM39_4160, DM39_4932, DM39_5590, DM39_6224, DM39_6230, DM39_6439, DM39_6807, DM39_6905; acetyl-CoA acyltransferase: DM39_2810.

Reaction sequence 3:
1. Catechol <=> 2-Hydroxymuconate semialdehyde. Catechol + Oxygen <=> 2-Hydroxymuconate semialdehyde (R00816, EC 1.13.11.2). Catalysed by catechol 2,3-dioxygenase: DM39_4837.
2. 2-Hydroxymuconate semialdehyde <=> 2-Hydroxymuconate. 2-Hydroxymuconate semialdehyde + NAD+ + H2O <=> 2-Hydroxymuconate + NADH + H+ (R02762, EC 1.2.1.85). Catalysed by aminomuconate-semialdehyde/2-hydroxymuconate-6-semialdehyde dehydrogenase: DM39_4835.
3. 2-Hydroxymuconate <=> gamma-Oxalocrotonate (R03966, EC 5.3.2.6). Catalysed by 4-oxalocrotonate tautomerase: DM39_4295, dmpI (DM39_4511), xylH (DM39_4830), dmpI (DM39_5987).
4. gamma-Oxalocrotonate <=> 2-Hydroxy-2,4-pentadienoate. gamma-Oxalocrotonate <=> 2-Hydroxy-2,4-pentadienoate + CO2 (R02602, EC 4.1.1.77). Catalysed by 2-oxo-3-hexenedioate decarboxylase: dmpH (DM39_4831).
- Alternative to steps 2-4: 2-Hydroxymuconate semialdehyde <=> 2-Hydroxy-2,4-pentadienoate. 2-Hydroxy-2,4-pentadienoate + Formate <=> 2-Hydroxymuconate semialdehyde + H2O (R02604, EC 3.7.1.9). Catalysed by 2-hydroxymuconate-semialdehyde hydrolase: xylF (DM39_4829).
5. 2-Hydroxy-2,4-pentadienoate <=> 4-Hydroxy-2-oxopentanoate. 2-Hydroxy-2,4-pentadienoate + H2O <=> 4-Hydroxy-2-oxopentanoate (R02601, EC 4.2.1.80). Catalysed by 2-keto-4-pentenoate hydratase: mhpD (DM39_1993), mhpD (DM39_4968); 2-oxopent-4-enoate/cis-2-oxohex-4-enoate hydratase: dmpE (DM39_3383), dmpE (DM39_4834).
6. 4-Hydroxy-2-oxopentanoate <=> Pyruvate + Acetaldehyde. Acetaldehyde + Pyruvate <=> 4-Hydroxy-2-oxopentanoate (R00750, EC 4.1.3.39). Catalysed by 4-hydroxy 2-oxovalerate aldolase: dmpG (DM39_1991), dmpG (DM39_4966); 4-hydroxy-2-oxovalerate/4-hydroxy-2-oxohexanoate aldolase: dmpG (DM39_3381), dmpG (DM39_4832).
7. Acetaldehyde <=> Acetyl-CoA. Acetaldehyde + CoA + NAD+ <=> Acetyl-CoA + NADH + H+ (R00228, EC 1.2.1.10). Catalysed by acetaldehyde dehydrogenase: DM39_1992, DM39_4967; acetaldehyde/propanal dehydrogenase: DM39_3382, DM39_4833.
8. New starting compound: 4-Methylcatechol <=> 2-Hydroxy-5-methyl-cis,cis-muconic semialdehyde. 4-Methylcatechol + Oxygen <=> 2-Hydroxy-5-methyl-cis,cis-muconic semialdehyde (R05295, EC 1.13.11.2). Catalysed by catechol 2,3-dioxygenase: DM39_4837.
9. 2-Hydroxy-5-methyl-cis,cis-muconic semialdehyde <=> 2-Hydroxy-5-methyl-cis,cis-muconate. 2-Hydroxy-5-methyl-cis,cis-muconic semialdehyde + NAD+ + H2O <=> 2-Hydroxy-5-methyl-cis,cis-muconate + NADH + H+ (R05353, EC 1.2.1.85). Catalysed by aminomuconate-semialdehyde/2-hydroxymuconate-6-semialdehyde dehydrogenase: DM39_4835.
10. 2-Hydroxy-5-methyl-cis,cis-muconate <=> 2-Oxo-5-methyl-cis-muconate (R05389, EC 5.3.2.6). Catalysed by 4-oxalocrotonate tautomerase: DM39_4295, dmpI, xylH.
11. 2-Oxo-5-methyl-cis-muconate <=> 2-Hydroxy-cis-hex-2,4-dienoate. 2-Oxo-5-methyl-cis-muconate <=> 2-Hydroxy-cis-hex-2,4-dienoate + CO2 (R05374, EC 4.1.1.77). Catalysed by 2-oxo-3-hexenedioate decarboxylase: dmpH.
- Alternative to steps 9-11: 2-Hydroxy-5-methyl-cis,cis-muconic semialdehyde <=> 2-Hydroxy-cis-hex-2,4-dienoate. 2-Hydroxy-5-methyl-cis,cis-muconic semialdehyde + H2O <=> Formate + 2-Hydroxy-cis-hex-2,4-dienoate (R05865, EC 3.7.1.9). Catalysed by 2-hydroxymuconate-semialdehyde hydrolase: xylF.
12. 2-Hydroxy-cis-hex-2,4-dienoate <=> 4-Hydroxy-2-oxohexanoic acid. 2-Hydroxy-cis-hex-2,4-dienoate + H2O <=> 4-Hydroxy-2-oxohexanoic acid (R05864, EC 4.2.1.132). Catalysed by 2-oxopent-4-enoate/cis-2-oxohex-4-enoate hydratase: dmpE.
13. 4-Hydroxy-2-oxohexanoic acid <=> Pyruvate + Propanal. Propanal + Pyruvate <=> 4-Hydroxy-2-oxohexanoic acid (R05298, EC 4.1.3.43). Catalysed by 4-hydroxy-2-oxovalerate/4-hydroxy-2-oxohexanoate aldolase: dmpG.
14. Propanal <=> Propanoyl-CoA. Propanal + NAD+ + CoA <=> Propanoyl-CoA + NADH + H+ (R09097, EC 1.2.1.87). Catalysed by acetaldehyde/propanal dehydrogenase: DM39_3382, DM39_4833.

Reaction sequence 4:
1. Acetyl-CoA + Oxaloacetate <=> Citrate. Citrate + CoA <=> Acetyl-CoA + H2O + Oxaloacetate (R00351, EC 2.3.3.1, 2.3.3.5). Catalysed by citrate synthase: DM39_2620, gltA (DM39_3984); 2-methylcitrate synthase: DM39_5179.
2. Citrate <=> Isocitrate. Citrate <=> cis-Aconitate + H2O (R01325, EC 4.2.1.3). Catalysed by aconitate hydratase: acnA (DM39_3995); aconitate hydratase 2 / 2-methylisocitrate dehydratase: acnB (DM39_3395). Then: Isocitrate <=> cis-Aconitate + H2O (R01900, EC 4.2.1.3). Catalysed by aconitate hydratase: acnA; aconitate hydratase 2 / 2-methylisocitrate dehydratase: acnB. Alternatively: Citrate <=> Isocitrate (R01324, EC 4.2.1.3). Catalysed by aconitate hydratase: acnA; aconitate hydratase 2 / 2-methylisocitrate dehydratase: acnB.
3. Isocitrate <=> 2-Oxoglutarate. Isocitrate + NADP+ <=> Oxalosuccinate + NADPH + H+ (R01899, EC 1.1.1.42). Catalysed by isocitrate dehydrogenase: DM39_2610, icd (DM39_2611). Then: Oxalosuccinate <=> 2-Oxoglutarate + CO2 (R00268, EC 1.1.1.42). Catalysed by isocitrate dehydrogenase: DM39_2610, icd. Alternatively: Isocitrate + NADP+ <=> 2-Oxoglutarate + CO2 + NADPH + H+ (R00267, EC 1.1.1.42). Catalysed by isocitrate dehydrogenase: DM39_2610, icd.
4. 2-Oxoglutarate + Enzyme N6-(lipoyl)lysine => [Dihydrolipoyllysine-residue succinyltransferase] S-succinyldihydrolipoyllysine. 2-Oxoglutarate + Thiamin diphosphate <=> 3-Carboxy-1-hydroxypropyl-ThPP + CO2 (R00621, EC 1.2.4.2). Catalysed by 2-oxoglutarate dehydrogenase E1 component: sucA (DM39_1399). Then: 3-Carboxy-1-hydroxypropyl-ThPP + Enzyme N6-(lipoyl)lysine <=> [Dihydrolipoyllysine-residue succinyltransferase] S-succinyldihydrolipoyllysine + Thiamin diphosphate (R03316, EC 1.2.4.2). Catalysed by 2-oxoglutarate dehydrogenase E1 component: sucA. Alternatively: 2-Oxoglutarate + Enzyme N6-(lipoyl)lysine <=> [Dihydrolipoyllysine-residue succinyltransferase] S-succinyldihydrolipoyllysine + CO2 (R01700, EC 1.2.4.2). Catalysed by 2-oxoglutarate dehydrogenase E1 component: sucA.
5. [Dihydrolipoyllysine-residue succinyltransferase] S-succinyldihydrolipoyllysine => Succinyl-CoA + Enzyme N6-(dihydrolipoyl)lysine. Succinyl-CoA + Enzyme N6-(dihydrolipoyl)lysine <=> CoA + [Dihydrolipoyllysine-residue succinyltransferase] S-succinyldihydrolipoyllysine (R02570, EC 2.3.1.61). Catalysed by 2-oxoglutarate dehydrogenase E2 component (dihydrolipoamide succinyltransferase): sucB (DM39_1400).
6. Enzyme N6-(dihydrolipoyl)lysine <=> Enzyme N6-(lipoyl)lysine. Enzyme N6-(dihydrolipoyl)lysine + NAD+ <=> Enzyme N6-(lipoyl)lysine + NADH + H+ (R07618, EC 1.8.1.4). Catalysed by dihydrolipoyl dehydrogenase: lpdA (DM39_1401), lpdA (DM39_2208), lpdA (DM39_6350).
7. Succinyl-CoA <=> Succinate. ATP + Succinate + CoA <=> ADP + Orthophosphate + Succinyl-CoA (R00405, EC 6.2.1.5). Catalysed by succinyl-CoA synthetase alpha subunit: sucD (DM39_2735); succinyl-CoA synthetase beta subunit: sucC (DM39_2736). Alternatively: Succinyl-CoA + Acetate <=> Acetyl-CoA + Succinate (R10343, EC 2.8.3.18). Catalysed by succinyl-CoA:acetate CoA-transferase: DM39_3748.
8. Succinate <=> Fumarate. Quinone + Succinate <=> Hydroquinone + Fumarate (R02164, EC 1.3.5.1). Catalysed by succinate dehydrogenase flavoprotein subunit: sdhA (DM39_3987); succinate dehydrogenase iron-sulfur subunit: DM39_3986, DM39_7069; succinate dehydrogenase cytochrome b subunit: sdhC (DM39_3989); succinate dehydrogenase membrane anchor subunit: sdhD (DM39_3988).
9. Fumarate <=> (S)-Malate. (S)-Malate <=> Fumarate + H2O (R01082, EC 4.2.1.2). Catalysed by fumarate hydratase, class I: DM39_2288; fumarate hydratase, class II: fumC (DM39_927).
10. (S)-Malate <=> Oxaloacetate. (S)-Malate + NAD+ <=> Oxaloacetate + NADH + H+ (R00342, EC 1.1.1.37). Catalysed by malate dehydrogenase: mdh (DM39_3991). Alternatively: (S)-Malate + Quinone <=> Oxaloacetate + Hydroquinone (R00361, EC 1.1.5.4). Catalysed by malate dehydrogenase (quinone): mqo (DM39_4823).

Reaction sequence 5 (genes listed for only part of it):
1. GTP <=> Formamidopyrimidine nucleoside triphosphate. GTP + H2O <=> Formamidopyrimidine nucleoside triphosphate (R00428, EC 3.5.4.16). Catalysed by GTP cyclohydrolase IA: folE (DM39_4945); GTP cyclohydrolase IB: folE2 (DM39_4268), DM39_5307.
2. Formamidopyrimidine nucleoside triphosphate <=> 2,5-Diaminopyrimidine nucleoside triphosphate. Formamidopyrimidine nucleoside triphosphate + H2O <=> 2,5-Diaminopyrimidine nucleoside triphosphate + Formate (R05046, EC 3.5.4.16). Catalysed by GTP cyclohydrolase IA: folE; GTP cyclohydrolase IB: folE2, DM39_5307.
3. 2,5-Diaminopyrimidine nucleoside triphosphate <=> 2,5-Diamino-6-(5'-triphosphoryl-3',4'-trihydroxy-2'-oxopentyl)-amino-4-oxopyrimidine (R05048, EC 3.5.4.16). Catalysed by GTP cyclohydrolase IA: folE; GTP cyclohydrolase IB: folE2, DM39_5307.
4. 2,5-Diamino-6-(5'-triphosphoryl-3',4'-trihydroxy-2'-oxopentyl)-amino-4-oxopyrimidine <=> 7,8-Dihydroneopterin 3'-triphosphate. 7,8-Dihydroneopterin 3'-triphosphate + H2O <=> 2,5-Diamino-6-(5'-triphosphoryl-3',4'-trihydroxy-2'-oxopentyl)-amino-4-oxopyrimidine (R04639, EC 3.5.4.16). Catalysed by GTP cyclohydrolase IA: folE; GTP cyclohydrolase IB: folE2, DM39_5307.
5. 7,8-Dihydroneopterin 3'-triphosphate <=> Dihydroneopterin phosphate. 7,8-Dihydroneopterin 3'-triphosphate + H2O <=> Dihydroneopterin phosphate + Diphosphate (R04638, EC 3.6.1.67). Catalysed by dihydroneopterin triphosphate diphosphatase: DM39_2815.
6. Dihydroneopterin phosphate <=> 7,8-Dihydroneopterin. Reaction R04621. No gene is listed for this step.
7. 7,8-Dihydroneopterin <=> 6-(Hydroxymethyl)-7,8-dihydropterin. 7,8-Dihydroneopterin <=> Glycolaldehyde + 6-(Hydroxymethyl)-7,8-dihydropterin (R03504, EC 4.1.2.25). Catalysed by 7,8-dihydroneopterin aldolase/epimerase/oxygenase: DM39_3074, DM39_5460.
8. 6-(Hydroxymethyl)-7,8-dihydropterin <=> 6-Hydroxymethyl-7,8-dihydropterin diphosphate. ATP + 6-(Hydroxymethyl)-7,8-dihydropterin <=> AMP + 6-Hydroxymethyl-7,8-dihydropterin diphosphate (R03503, EC 2.7.6.3). Catalysed by 2-amino-4-hydroxy-6-hydroxymethyldihydropteridine diphosphokinase: folK (DM39_565).
9. From the product of step 7: 6-(Hydroxymethyl)-7,8-dihydropterin <=> Dihydropteroate. 6-(Hydroxymethyl)-7,8-dihydropterin + 4-Aminobenzoate <=> Dihydropteroate + H2O (R03066, EC 2.5.1.15). Catalysed by dihydropteroate synthase: folP (DM39_1175).
10. From the product of step 8: 6-Hydroxymethyl-7,8-dihydropterin diphosphate <=> Dihydropteroate. 6-Hydroxymethyl-7,8-dihydropterin diphosphate + 4-Aminobenzoate <=> Diphosphate + Dihydropteroate (R03067, EC 2.5.1.15). Catalysed by dihydropteroate synthase: folP.
11. Dihydropteroate <=> Dihydrofolate. ATP + Dihydropteroate + L-Glutamate <=> ADP + Orthophosphate + Dihydrofolate (R02237, EC 6.3.2.12, 6.3.2.17). Catalysed by dihydrofolate synthase / folylpolyglutamate synthase: folC (DM39_3958).
12. Dihydrofolate <=> Tetrahydrofolate. Tetrahydrofolate + NAD+ <=> Dihydrofolate + NADH + H+ (R00936, EC 1.5.1.3). Catalysed by dihydrofolate reductase: DM39_918. Alternatively: Tetrahydrofolate + NADP+ <=> Dihydrofolate + NADPH + H+ (R00939, EC 1.5.1.3). Catalysed by dihydrofolate reductase: DM39_918.

Reaction sequence 6:
1. 5-Phospho-alpha-D-ribose 1-diphosphate + L-Glutamine <=> 5-Phosphoribosylamine. 5-Phosphoribosylamine + Diphosphate + L-Glutamate <=> L-Glutamine + 5-Phospho-alpha-D-ribose 1-diphosphate + H2O (R01072, EC 2.4.2.14). Catalysed by amidophosphoribosyltransferase: purF (DM39_3955).
2. 5-Phosphoribosylamine <=> 5'-Phosphoribosylglycinamide. ATP + 5-Phosphoribosylamine + Glycine <=> ADP + Orthophosphate + 5'-Phosphoribosylglycinamide (R04144, EC 6.3.4.13). Catalysed by phosphoribosylamine---glycine ligase: purD (DM39_2396).
3. 5'-Phosphoribosylglycinamide <=> 5'-Phosphoribosyl-N-formylglycinamide. 10-Formyltetrahydrofolate + 5'-Phosphoribosylglycinamide <=> Tetrahydrofolate + 5'-Phosphoribosyl-N-formylglycinamide (R04325, EC 2.1.2.2). Catalysed by phosphoribosylglycinamide formyltransferase 1: purN (DM39_2596). Alternatively: Formate + ATP + 5'-Phosphoribosylglycinamide <=> ADP + Orthophosphate + 5'-Phosphoribosyl-N-formylglycinamide (R06974, EC 6.3.1.21). Catalysed by phosphoribosylglycinamide formyltransferase 2: purT (DM39_2430).
4. 5'-Phosphoribosyl-N-formylglycinamide <=> 2-(Formamido)-N1-(5'-phosphoribosyl)acetamidine. ATP + 5'-Phosphoribosyl-N-formylglycinamide + L-Glutamine + H2O <=> ADP + Orthophosphate + 2-(Formamido)-N1-(5'-phosphoribosyl)acetamidine + L-Glutamate (R04463, EC 6.3.5.3). Catalysed by phosphoribosylformylglycinamidine synthase: purL (DM39_1880).
5. 2-(Formamido)-N1-(5'-phosphoribosyl)acetamidine <=> Aminoimidazole ribotide. ATP + 2-(Formamido)-N1-(5'-phosphoribosyl)acetamidine <=> ADP + Orthophosphate + Aminoimidazole ribotide (R04208, EC 6.3.3.1). Catalysed by phosphoribosylformylglycinamidine cyclo-ligase: purM (DM39_569).
6. Aminoimidazole ribotide <=> 5-Carboxyamino-1-(5-phospho-D-ribosyl)imidazole. ATP + Aminoimidazole ribotide + HCO3- <=> ADP + Orthophosphate + 5-Carboxyamino-1-(5-phospho-D-ribosyl)imidazole (R07404, EC 6.3.4.18). Catalysed by 5-(carboxyamino)imidazole ribonucleotide synthase: purK (DM39_2707).
7. 5-Carboxyamino-1-(5-phospho-D-ribosyl)imidazole <=> 1-(5-Phospho-D-ribosyl)-5-amino-4-imidazolecarboxylate (R07405, EC 5.4.99.18). Catalysed by 5-(carboxyamino)imidazole ribonucleotide mutase: purE (DM39_2708).
8. 1-(5-Phospho-D-ribosyl)-5-amino-4-imidazolecarboxylate <=> 1-(5'-Phosphoribosyl)-5-amino-4-(N-succinocarboxamide)-imidazole. ATP + 1-(5-Phospho-D-ribosyl)-5-amino-4-imidazolecarboxylate + L-Aspartate <=> ADP + Orthophosphate + 1-(5'-Phosphoribosyl)-5-amino-4-(N-succinocarboxamide)-imidazole (R04591, EC 6.3.2.6). Catalysed by phosphoribosylaminoimidazole-succinocarboxamide synthase: purC (DM39_2709).
9. 1-(5'-Phosphoribosyl)-5-amino-4-(N-succinocarboxamide)-imidazole <=> 1-(5'-Phosphoribosyl)-5-amino-4-imidazolecarboxamide. 1-(5'-Phosphoribosyl)-5-amino-4-(N-succinocarboxamide)-imidazole <=> Fumarate + 1-(5'-Phosphoribosyl)-5-amino-4-imidazolecarboxamide (R04559, EC 4.3.2.2). Catalysed by adenylosuccinate lyase: purB (DM39_475).
10. 1-(5'-Phosphoribosyl)-5-amino-4-imidazolecarboxamide <=> 1-(5'-Phosphoribosyl)-5-formamido-4-imidazolecarboxamide. 10-Formyltetrahydrofolate + 1-(5'-Phosphoribosyl)-5-amino-4-imidazolecarboxamide <=> Tetrahydrofolate + 1-(5'-Phosphoribosyl)-5-formamido-4-imidazolecarboxamide (R04560, EC 2.1.2.3). Catalysed by phosphoribosylaminoimidazolecarboxamide formyltransferase / IMP cyclohydrolase: purH (DM39_500).
11. 1-(5'-Phosphoribosyl)-5-formamido-4-imidazolecarboxamide <=> IMP. IMP + H2O <=> 1-(5'-Phosphoribosyl)-5-formamido-4-imidazolecarboxamide (R01127, EC 3.5.4.10). Catalysed by phosphoribosylaminoimidazolecarboxamide formyltransferase / IMP cyclohydrolase: purH.

Reaction sequence 7:
1. beta-D-Glucose 6-phosphate <=> D-Glucono-1,5-lactone 6-phosphate. beta-D-Glucose 6-phosphate + NADP+ <=> D-Glucono-1,5-lactone 6-phosphate + NADPH + H+ (R02736, EC 1.1.1.363, 1.1.1.49). Catalysed by glucose-6-phosphate 1-dehydrogenase: zwf (DM39_5258), zwf (DM39_792). Alternatively: beta-D-Glucose 6-phosphate + NAD+ <=> D-Glucono-1,5-lactone 6-phosphate + NADH + H+ (R10907, EC 1.1.1.363). Catalysed by glucose-6-phosphate 1-dehydrogenase: zwf.
2. D-Glucono-1,5-lactone 6-phosphate <=> 6-Phospho-D-gluconate. D-Glucono-1,5-lactone 6-phosphate + H2O <=> 6-Phospho-D-gluconate (R02035, EC 3.1.1.31). Catalysed by 6-phosphogluconolactonase: pgl (DM39_791); 6-phosphogluconolactonase: DM39_2271, DM39_2433, DM39_6304.
3. 6-Phospho-D-gluconate <=> D-Ribulose 5-phosphate. 6-Phospho-D-gluconate + NADP+ <=> D-Ribulose 5-phosphate + CO2 + NADPH + H+ (R01528, EC 1.1.1.44). Catalysed by 6-phosphogluconate dehydrogenase: gnd (DM39_4015). Alternatively: 6-Phospho-D-gluconate + NAD+ <=> D-Ribulose 5-phosphate + CO2 + NADH + H+ (R10221, EC 1.1.1.343). Catalysed by 6-phosphogluconate dehydrogenase: gnd.
4. D-Ribulose 5-phosphate <=> D-Xylulose 5-phosphate (R01529, EC 5.1.3.1). Catalysed by ribulose-phosphate 3-epimerase: rpe (DM39_344).
5. From the product of step 3: D-Ribulose 5-phosphate <=> D-Ribose 5-phosphate. D-Ribose 5-phosphate <=> D-Ribulose 5-phosphate (R01056, EC 5.3.1.6). Catalysed by ribose 5-phosphate isomerase A: rpiA (DM39_1452).
6. D-Ribose 5-phosphate + D-Xylulose 5-phosphate <=> Sedoheptulose 7-phosphate + D-Glyceraldehyde 3-phosphate. Sedoheptulose 7-phosphate + D-Glyceraldehyde 3-phosphate <=> D-Ribose 5-phosphate + D-Xylulose 5-phosphate (R01641, EC 2.2.1.1). Catalysed by transketolase: tkt (DM39_449), DM39_6758, DM39_6759.
7. Sedoheptulose 7-phosphate + D-Glyceraldehyde 3-phosphate <=> D-Erythrose 4-phosphate + D-Fructose 6-phosphate (R08575, EC 2.2.1.2). Catalysed by transaldolase: tal (DM39_2446).

Name of this pathway: Metabolic pathways - Burkholderia cenocepacia DDS 22E-1
KEGG pathway bcen01100
Class: Pathway map
